Inositol phosphate metabolism in Chlamydia trachomatis A/7249
Subsystem of Path2Models BMID000000142300, a genome-scale metabolic model of Chlamydia trachomatis A/7249. It holds 1 reaction and 2 genes.
The model assigns no subsystems; reactions are grouped by the KEGG pathway of their KEGG reaction, so a group may be only a fragment of its pathway. Arrows are two-way because the pipeline did not curate directions.

1. D-glyceraldehyde-3-phosphate aldose-ketose-isomerase, EC 5.3.1.1
   glycerone phosphate ⇌ D-glyceraldehyde 3-phosphate  (intracellular)
   Genes: A7249_00348 or MetaCyc_GJU4_346_MONOMER

Genes: A7249_00348, MetaCyc_GJU4_346_MONOMER